Dummy subsystem in an organism or community that the file does not name
Subsystem of SRR22360825_bin.2 (ParkinsonLab/Chicken_microbiome), a genome-scale metabolic model of an organism or community that the file does not name. It holds 3 reactions and 1 gene.

1. N-acetylglucosaminidase, extracellular, EC 3.2.1.49
   H2O + N-Acetyl-beta-D-glucosaminyl-1,6-(N-acetyl-beta-D-glucosaminyl-1,3)- N-acetyl-D-galactosaminyl-R => N-Acetyl-beta-D-glucosaminyl-1,3-N-acetyl-D-galactosaminyl-R + N-Acetyl-D-glucosamine  (extracellular space)
   Genes: k141_25604_2419_3606

2. N-acetylglucosaminidase, extracellular, EC 3.2.1.49
   H2O + N-Acetyl-beta-D-glucosaminyl-1,3-N-acetyl-D-galactosaminyl-R => N-Acetyl-D-glucosamine + -[GalNAc(alpha1->O)]Ser-  (extracellular space)
   Genes: k141_25604_2419_3606

3. N-acetylglucosaminidase, extracellular, EC 3.2.1.49
   H2O + -[GalNAc(alpha1->O)]Ser- => N-Acetyl-D-chondrosamine + Protein-Linked Serine Or Threonine Residue (O-Glycosylation Site)-e0  (extracellular space)
   Genes: k141_25604_2419_3606